A KEGG organism pathway
Organism: Taylorella asinigenitalis 14/45 (Prokaryotes > Bacteria > Betaproteobacteria > Taylorella)
Genes are placed on KEGG's reference pathway by orthology. The organism may not use every step.

## Reaction sequence 1
(1) Acetyl-CoA + Oxaloacetate <=> Citrate. Citrate + CoA <=> Acetyl-CoA + H2O + Oxaloacetate (R00351, EC 2.3.3.1). Catalysed by citrate synthase: gltA (KUM_0435).
(2) Citrate => Isocitrate. Citrate <=> cis-Aconitate + H2O (R01325, EC 4.2.1.3). Catalysed by aconitate hydratase 2 / 2-methylisocitrate dehydratase: acnB (KUM_0364). Then: Isocitrate <=> cis-Aconitate + H2O (R01900, EC 4.2.1.3). Catalysed by aconitate hydratase 2 / 2-methylisocitrate dehydratase: acnB. Alternatively: Citrate <=> Isocitrate (R01324, EC 4.2.1.3). Catalysed by aconitate hydratase 2 / 2-methylisocitrate dehydratase: acnB.
(3) Isocitrate => 2-Oxoglutarate. Isocitrate + NADP+ <=> Oxalosuccinate + NADPH + H+ (R01899, EC 1.1.1.42). Catalysed by isocitrate dehydrogenase: icd (KUM_0491). Then: Oxalosuccinate <=> 2-Oxoglutarate + CO2 (R00268, EC 1.1.1.42). Catalysed by isocitrate dehydrogenase: icd. Alternatively: Isocitrate + NADP+ <=> 2-Oxoglutarate + CO2 + NADPH + H+ (R00267, EC 1.1.1.42). Catalysed by isocitrate dehydrogenase: icd.
(4) 2-Oxoglutarate + Enzyme N6-(lipoyl)lysine => [Dihydrolipoyllysine-residue succinyltransferase] S-succinyldihydrolipoyllysine. 2-Oxoglutarate + Thiamin diphosphate <=> 3-Carboxy-1-hydroxypropyl-ThPP + CO2 (R00621, EC 1.2.4.2). Catalysed by 2-oxoglutarate dehydrogenase E1 component: sucA (KUM_0461). Then: 3-Carboxy-1-hydroxypropyl-ThPP + Enzyme N6-(lipoyl)lysine <=> [Dihydrolipoyllysine-residue succinyltransferase] S-succinyldihydrolipoyllysine + Thiamin diphosphate (R03316, EC 1.2.4.2). Catalysed by 2-oxoglutarate dehydrogenase E1 component: sucA. Alternatively: 2-Oxoglutarate + Enzyme N6-(lipoyl)lysine <=> [Dihydrolipoyllysine-residue succinyltransferase] S-succinyldihydrolipoyllysine + CO2 (R01700, EC 1.2.4.2). Catalysed by 2-oxoglutarate dehydrogenase E1 component: sucA.
(5) [Dihydrolipoyllysine-residue succinyltransferase] S-succinyldihydrolipoyllysine => Succinyl-CoA + Enzyme N6-(dihydrolipoyl)lysine. Succinyl-CoA + Enzyme N6-(dihydrolipoyl)lysine <=> CoA + [Dihydrolipoyllysine-residue succinyltransferase] S-succinyldihydrolipoyllysine (R02570, EC 2.3.1.61). Catalysed by 2-oxoglutarate dehydrogenase E2 component (dihydrolipoamide succinyltransferase): KUM_0462.
(6) Enzyme N6-(dihydrolipoyl)lysine => Enzyme N6-(lipoyl)lysine. Enzyme N6-(dihydrolipoyl)lysine + NAD+ <=> Enzyme N6-(lipoyl)lysine + NADH + H+ (R07618, EC 1.8.1.4). Catalysed by dihydrolipoyl dehydrogenase: lpdA (KUM_0115), odhL (KUM_0463).
(7) Succinyl-CoA <=> Succinate. ATP + Succinate + CoA <=> ADP + Orthophosphate + Succinyl-CoA (R00405, EC 6.2.1.5). Catalysed by succinyl-CoA synthetase alpha subunit: sucD (KUM_0810); succinyl-CoA synthetase beta subunit: sucCD (KUM_0811). Alternatively: Succinyl-CoA + Acetate <=> Acetyl-CoA + Succinate (R10343, EC 2.8.3.18). Catalysed by succinyl-CoA:acetate CoA-transferase: KUM_1211.
(8) Succinate <=> Fumarate. Quinone + Succinate <=> Hydroquinone + Fumarate (R02164, EC 1.3.5.1). Catalysed by succinate dehydrogenase flavoprotein subunit: sdhA (KUM_0432); succinate dehydrogenase iron-sulfur subunit: sdhB (KUM_0433); succinate dehydrogenase cytochrome b subunit: sdhC (KUM_0430); succinate dehydrogenase membrane anchor subunit: sdhD (KUM_0431).
(9) Fumarate <=> (S)-Malate. (S)-Malate <=> Fumarate + H2O (R01082, EC 4.2.1.2). Catalysed by fumarate hydratase, class I: fumA (KUM_0495).
(10) (S)-Malate <=> Oxaloacetate. (S)-Malate + NAD+ <=> Oxaloacetate + NADH + H+ (R00342, EC 1.1.1.37). Catalysed by malate dehydrogenase: KUM_0429.

## Reaction sequence 2
(1) Glycine + Lipoylprotein <=> [Protein]-S8-aminomethyldihydrolipoyllysine + CO2 (R03425, EC 1.4.4.2). Catalysed by glycine cleavage system P protein (glycine dehydrogenase): gcvP (KUM_1287).
(2) [Protein]-S8-aminomethyldihydrolipoyllysine + Tetrahydrofolate <=> Dihydrolipoylprotein + 5,10-Methylenetetrahydrofolate + Ammonia (R04125, EC 2.1.2.10). Catalysed by glycine cleavage system T protein (aminomethyltransferase): gcvT (KUM_1289).
(3) Dihydrolipoylprotein => Lipoylprotein. Dihydrolipoylprotein + NAD+ <=> Lipoylprotein + NADH + H+ (R03815, EC 1.8.1.4). Catalysed by dihydrolipoyl dehydrogenase: lpdA, odhL.
(4) From the substrate of step 2: Glycine + Tetrahydrofolate => Ammonia + 5,10-Methylenetetrahydrofolate. Glycine + Tetrahydrofolate + NAD+ <=> 5,10-Methylenetetrahydrofolate + Ammonia + CO2 + NADH + H+ (R01221, EC 1.4.1.27). Catalysed by glycine cleavage system P protein (glycine dehydrogenase): gcvP; dihydrolipoyl dehydrogenase: lpdA, odhL; glycine cleavage system T protein (aminomethyltransferase): gcvT; glycine cleavage system H protein: gcvH (KUM_1288).

## Reaction sequence 3
(1) 3-Phospho-D-glycerate => 3-Phosphonooxypyruvate. 3-Phospho-D-glycerate + NAD+ <=> 3-Phosphonooxypyruvate + NADH + H+ (R01513, EC 1.1.1.95). Catalysed by D-3-phosphoglycerate dehydrogenase / 2-oxoglutarate reductase: serA (KUM_1162).
(2) 3-Phosphonooxypyruvate => O-Phospho-L-serine. O-Phospho-L-serine + 2-Oxoglutarate <=> 3-Phosphonooxypyruvate + L-Glutamate (R04173, EC 2.6.1.52). Catalysed by phosphoserine aminotransferase: serC (KUM_0418).
(3) O-Phospho-L-serine => L-Serine. O-Phospho-L-serine + H2O <=> L-Serine + Orthophosphate (R00582, EC 3.1.3.3). Catalysed by phosphoserine phosphatase: serB (KUM_0527).

## Reaction sequence 4
(1) L-Serine => O-Acetyl-L-serine. L-Serine + Acetyl-CoA <=> O-Acetyl-L-serine + CoA (R00586, EC 2.3.1.30). Catalysed by serine O-acetyltransferase: KUM_1359.
(2) O-Acetyl-L-serine + Hydrogen sulfide => L-Cysteine. O-Acetyl-L-serine + Hydrogen sulfide <=> L-Cysteine + Acetate (R00897, EC 2.5.1.47). Catalysed by cysteine synthase: KUM_0846.

## Reaction sequence 5 (genes listed for only part of it)
(1) CO2 + D-Ribulose 1,5-bisphosphate => 3-Phospho-D-glycerate. Reaction R00024. No gene is listed for this step.
(2) 3-Phospho-D-glycerate <=> 3-Phospho-D-glyceroyl phosphate. ATP + 3-Phospho-D-glycerate <=> ADP + 3-Phospho-D-glyceroyl phosphate (R01512, EC 2.7.2.3). Catalysed by phosphoglycerate kinase: pgk (KUM_1062).
(3) 3-Phospho-D-glyceroyl phosphate <=> D-Glyceraldehyde 3-phosphate. D-Glyceraldehyde 3-phosphate + Orthophosphate + NAD+ <=> 3-Phospho-D-glyceroyl phosphate + NADH + H+ (R01061, EC 1.2.1.12). Catalysed by glyceraldehyde 3-phosphate dehydrogenase (phosphorylating): gap (KUM_1061).
(4) D-Glyceraldehyde 3-phosphate <=> Glycerone phosphate (R01015, EC 5.3.1.1). Catalysed by triosephosphate isomerase (TIM): tpi (KUM_0504).
(5) D-Glyceraldehyde 3-phosphate + Glycerone phosphate <=> D-Fructose 1,6-bisphosphate. D-Fructose 1,6-bisphosphate <=> Glycerone phosphate + D-Glyceraldehyde 3-phosphate (R01068, EC 4.1.2.13). Catalysed by fructose-bisphosphate aldolase, class II: fba (KUM_1064).
(6) D-Fructose 1,6-bisphosphate => D-Fructose 6-phosphate. D-Fructose 1,6-bisphosphate + H2O <=> D-Fructose 6-phosphate + Orthophosphate (R00762, EC 3.1.3.11). Catalysed by fructose-1,6-bisphosphatase I: fbp (KUM_1189).
(7) D-Fructose 6-phosphate + D-Glyceraldehyde 3-phosphate <=> D-Erythrose 4-phosphate + D-Xylulose 5-phosphate (R01067, EC 2.2.1.1). Catalysed by transketolase: tktA (KUM_1060).
(8) D-Erythrose 4-phosphate + Glycerone phosphate => Sedoheptulose 1,7-bisphosphate. Sedoheptulose 1,7-bisphosphate <=> Glycerone phosphate + D-Erythrose 4-phosphate (R01829, EC 4.1.2.13). Catalysed by fructose-bisphosphate aldolase, class II: fba.
(9) From the product of step 7: D-Erythrose 4-phosphate + D-Fructose 6-phosphate <=> Sedoheptulose 7-phosphate + D-Glyceraldehyde 3-phosphate. Reaction R08575. No gene is listed for this step.
(10) From the product of step 8: Sedoheptulose 1,7-bisphosphate => Sedoheptulose 7-phosphate. Reaction R01845. No gene is listed for this step.
(11) Sedoheptulose 7-phosphate + D-Glyceraldehyde 3-phosphate <=> D-Ribose 5-phosphate + D-Xylulose 5-phosphate (R01641, EC 2.2.1.1). Catalysed by transketolase: tktA.
(12) D-Ribose 5-phosphate <=> D-Ribulose 5-phosphate (R01056, EC 5.3.1.6). Catalysed by ribose 5-phosphate isomerase A: rpiA (KUM_0979).
(13) From the product of step 11: D-Xylulose 5-phosphate <=> D-Ribulose 5-phosphate. D-Ribulose 5-phosphate <=> D-Xylulose 5-phosphate (R01529, EC 5.1.3.1). Catalysed by ribulose-phosphate 3-epimerase: cbbeP (KUM_1370).
(14) D-Ribulose 5-phosphate => D-Ribulose 1,5-bisphosphate. Reaction R01523. No gene is listed for this step.

## Reaction sequence 6 (genes listed for only part of it)
(1) alpha-D-Glucose => alpha-D-Glucose 6-phosphate. Reaction R01786 or R02189 or R09085. No gene is listed for this step.
(2) alpha-D-Glucose 6-phosphate <=> D-Fructose 6-phosphate (R13199, EC 5.3.1.9). Catalysed by glucose-6-phosphate isomerase: pgi (KUM_0656).
(3) D-Fructose 6-phosphate => D-Fructose 1,6-bisphosphate. Reaction R00756 or R05805. No gene is listed for this step.
(4) D-Fructose 1,6-bisphosphate <=> Glycerone phosphate + D-Glyceraldehyde 3-phosphate. Reaction R01068 (fba), as in step 5 of reaction sequence 5.
(5) Glycerone phosphate <=> D-Glyceraldehyde 3-phosphate. Reaction R01015 (tpi), as in step 4 of reaction sequence 5.
(6) D-Glyceraldehyde 3-phosphate <=> 3-Phospho-D-glyceroyl phosphate. Reaction R01061 (gap), as in step 3 of reaction sequence 5.
(7) 3-Phospho-D-glyceroyl phosphate <=> 3-Phospho-D-glycerate. Reaction R01512 (pgk), as in step 2 of reaction sequence 5.
(8) 3-Phospho-D-glycerate <=> 2-Phospho-D-glycerate. 2-Phospho-D-glycerate <=> 3-Phospho-D-glycerate (R01518, EC 5.4.2.11). Catalysed by 2,3-bisphosphoglycerate-dependent phosphoglycerate mutase: gpmA (KUM_0713).
(9) 2-Phospho-D-glycerate <=> Phosphoenolpyruvate. 2-Phospho-D-glycerate <=> Phosphoenolpyruvate + H2O (R00658, EC 4.2.1.11). Catalysed by enolase 1/2/3: eno (KUM_1349).
(10) Phosphoenolpyruvate => Pyruvate. Reaction R00200. No gene is listed for this step.

## Further reactions
- Acetyl-CoA => Malonyl-CoA. ATP + Acetyl-CoA + HCO3- <=> ADP + Orthophosphate + Malonyl-CoA (R00742, EC 6.4.1.2). Catalysed by acetyl-CoA carboxylase, biotin carboxylase subunit: fabG (KUM_1006); acetyl-CoA carboxylase carboxyl transferase subunit alpha: accA (KUM_0378); acetyl-CoA carboxylase carboxyl transferase subunit beta: accD (KUM_0555); acetyl-CoA carboxylase biotin carboxyl carrier protein: fabE (KUM_1005).
- Pyruvate => Phosphoenolpyruvate. ATP + Pyruvate + H2O <=> AMP + Phosphoenolpyruvate + Orthophosphate (R00199, EC 2.7.9.2). Catalysed by pyruvate, water dikinase: pps (KUM_0086).
- Hydrogen peroxide => Oxygen. 2 Hydrogen peroxide <=> Oxygen + 2 H2O (R00009, EC 1.11.1.6). Catalysed by catalase: KUM_0610.
- Glycine => L-Serine. 5,10-Methylenetetrahydrofolate + Glycine + H2O <=> Tetrahydrofolate + L-Serine (R00945, EC 2.1.2.1). Catalysed by glycine hydroxymethyltransferase: glyA (KUM_1022).
- Acetate => Acetyl-CoA. ATP + Acetate + CoA <=> AMP + Diphosphate + Acetyl-CoA (R00235, EC 6.2.1.1). Catalysed by acetyl-CoA synthetase: KUM_0396.
- 10-Formyltetrahydrofolate => 5,10-Methenyltetrahydrofolate. 5,10-Methenyltetrahydrofolate + H2O <=> 10-Formyltetrahydrofolate + H+ (R01655, EC 3.5.4.9). Catalysed by methylenetetrahydrofolate dehydrogenase (NADP+) / methenyltetrahydrofolate cyclohydrolase: folD (KUM_0120).
- 5,10-Methenyltetrahydrofolate => 5,10-Methylenetetrahydrofolate. 5,10-Methylenetetrahydrofolate + NADP+ <=> 5,10-Methenyltetrahydrofolate + NADPH (R01220, EC 1.5.1.5). Catalysed by methylenetetrahydrofolate dehydrogenase (NADP+) / methenyltetrahydrofolate cyclohydrolase: folD.
- (S)-Malate <=> Pyruvate + CO2. (S)-Malate + NADP+ <=> Pyruvate + CO2 + NADPH + H+ (R00216, EC 1.1.1.40). Catalysed by malate dehydrogenase (oxaloacetate-decarboxylating)(NADP+): maeB (KUM_0460).
- D-Ribose 5-phosphate <=> 5-Phospho-alpha-D-ribose 1-diphosphate. ATP + D-Ribose 5-phosphate <=> AMP + 5-Phospho-alpha-D-ribose 1-diphosphate (R01049, EC 2.7.6.1). Catalysed by ribose-phosphate pyrophosphokinase: prs (KUM_1277).
- (Z)-But-2-ene-1,2,3-tricarboxylate <=> (2S,3R)-3-Hydroxybutane-1,2,3-tricarboxylate. (2S,3R)-3-Hydroxybutane-1,2,3-tricarboxylate <=> (Z)-But-2-ene-1,2,3-tricarboxylate + H2O (R04425, EC 4.2.1.99). Catalysed by aconitate hydratase 2 / 2-methylisocitrate dehydratase: acnB.
- Pyruvate => Acetyl-CoA. Pyruvate + CoA + NAD+ <=> Acetyl-CoA + CO2 + NADH + H+ (R00209, EC 1.2.1.104). Catalysed by pyruvate dehydrogenase E1 component: aceE (KUM_0117); dihydrolipoyl dehydrogenase: lpdA, odhL; pyruvate dehydrogenase E2 component (dihydrolipoyllysine-residue acetyltransferase): aceF (KUM_0116).
- 2-Oxoglutarate => Succinyl-CoA. 2-Oxoglutarate + CoA + NAD+ <=> Succinyl-CoA + CO2 + NADH + H+ (R08549, EC 1.2.1.105). Catalysed by 2-oxoglutarate dehydrogenase E1 component: sucA; dihydrolipoyl dehydrogenase: lpdA, odhL; 2-oxoglutarate dehydrogenase E2 component (dihydrolipoamide succinyltransferase): KUM_0462.
- alpha-D-Glucose 6-phosphate <=> beta-D-Fructose 6-phosphate (R02740, EC 5.3.1.9). Catalysed by glucose-6-phosphate isomerase: pgi.
- L-Serine => Ammonia + Pyruvate. L-Serine <=> Pyruvate + Ammonia (R00220, EC 4.3.1.19). Catalysed by threonine dehydratase: ilvA (KUM_1388).

The pathway described above: Carbon metabolism - Taylorella asinigenitalis 14/45
KEGG pathway tat01200
Class: Pathway map

Carbon metabolism is the most basic aspect of life. This map presents an overall view of central carbon metabolism, where the number of carbons is shown for each compound denoted by a circle, excluding a cofactor (CoA, CoM, THF, or THMPT) that is replaced by an asterisk. The map contains carbon utilization pathways of glycolysis (map00010), pentose phosphate pathway (map00030), and citrate cycle (map00020), and six known carbon fixation pathways (map00710 and map00720) as well as some pathways of methane metabolism (map00680). The six carbon fixation pathways are: (1) reductive pentose phosphate cycle (Calvin cycle) in plants and cyanobacteria that perform oxygenic photosynthesis, (2) reductive citrate cycle in photosynthetic green sulfur bacteria and some chemolithoautotrophs, (3) 3-hydroxypropionate bi-cycle in photosynthetic green nonsulfur bacteria, two variants of 4-hydroxybutyrate pathways in Crenarchaeota called (4) hydroxypropionate-hydroxybutyrate cycle and (5) dicarboxylate-hydroxybutyrate cycle, and (6) reductive acetyl-CoA pathway in methanogenic bacteria.

## Modules complete in this genome
- Serine biosynthesis, glycerate-3P => serine (M00020)
- Cysteine biosynthesis, serine => cysteine (M00021)
- Citrate cycle, first carbon oxidation, oxaloacetate => 2-oxoglutarate (M00010)
- Citrate cycle, second carbon oxidation, 2-oxoglutarate => oxaloacetate (M00011)
- PRPP biosynthesis, ribose-5P => PRPP (M00005)
- Citrate cycle (TCA cycle, Krebs cycle) (M00009)
- Glycine cleavage system (M00621)
- Pyruvate oxidation, pyruvate => acetyl-CoA (M00307)
